Galactose metabolism in Escherichia coli KTE96
Subsystem of AGORA2 Escherichia coli KTE96, a genome-scale metabolic model of Escherichia coli KTE96, version 2.01. It holds 9 reactions and 11 genes.

reaction | equation | compartment | EC | gene rule | PMID
GALCTND: galactonate dehydratase | D-Galactonate → 2-Dehydro-3-deoxy-D-galactonate + H2O | cytosol | 4.2.1.6 | A1WG_RS13375 | -
DDGALK: 2-dehydro-3-deoxygalactonokinase | 2-Dehydro-3-deoxy-D-galactonate + ATP → 2-Dehydro-3-deoxy-D-galactonate 6-phosphate + ADP + H+ | cytosol | 2.7.1.58 | A1WG_RS13365 | -
DDPGALA: 2-dehydro-3-deoxy-6-phosphogalactonate aldolase | 2-Dehydro-3-deoxy-D-galactonate 6-phosphate ⇌ Glyceraldehyde 3-phosphate + Pyruvate | cytosol | 4.1.2.21 | A1WG_RS13370 | -
TGBPA: Tagatose-bisphosphate aldolase | D-Tagatose 1,6-biphosphate ⇌ Dihydroxyacetone phosphate + Glyceraldehyde 3-phosphate | cytosol | 4.1.2.40 | A1WG_RS15625 | -
GALU: UTP-Glucose-1-Phosphate Uridylyltransferase | D-Glucose 1-phosphate + H+ + UTP ⇌ Diphosphate + UDPglucose | cytosol | 2.7.7.9 | A1WG_RS20520 or A1WG_RS00935 | -
UDPG4E: UDPglucose 4-Epimerase | UDPglucose ⇌ UDP-D-galactose(2-) | cytosol | 5.1.3.2 | A1WG_RS05590 | -
GALT: Galactose-1-Phosphate Uridylyltransferase | D-galactopyranose 1-phosphate + H+ + UTP ⇌ Diphosphate + UDP-D-galactose(2-) | cytosol | 2.7.7.10, 2.7.7.64 | A1WG_RS05595 | -
LACZ: b-galactosidase | H2O + Lactose → D-Galactose + D-glucose | cytosol | 3.2.1.23 | A1WG_RS05200 or A1WG_RS07400 | -
GALK: Galactokinase | ATP + D-Galactose → ADP + D-galactopyranose 1-phosphate + H+ | cytosol | 2.7.1.6 | A1WG_RS05600 | -

Genes: A1WG_RS13365, A1WG_RS13370, A1WG_RS13375, A1WG_RS05600, A1WG_RS05595, A1WG_RS20520, A1WG_RS00935, A1WG_RS05200, A1WG_RS07400, A1WG_RS15625, A1WG_RS05590